beta-Alanine metabolism in Brachybacterium paraconglomeratum LC44
Subsystem of AGORA 1.03 Brachybacterium paraconglomeratum LC44, a genome-scale metabolic model of Brachybacterium paraconglomeratum LC44. It holds 4 reactions and 5 genes.

reaction | equation | compartment | EC | gene rule | PMID
Aminobutyraldehyde Dehydrogenase | 4-Aminobutanal + H2O + NAD+ -> 4-Aminobutanoate + 2 H+ + NADH | cytosol | 1.2.1.-, 1.2.1.19, 1.2.1.3 | (g.23654.CDS.706 or g.23654.CDS.1885 or g.23654.CDS.3386) or g.23654.CDS.52 | -
4-Aminobutyraldehyde:nad[c]+ oxidoreductase | 4-Aminobutanal + H2O + NADP+ <-> 4-Aminobutanoate + 2 H+ + NADPH | cytosol | - | g.23654.CDS.1885 or g.23654.CDS.706 or g.23654.CDS.3386 | -
Aspartate 1-Decarboxylase | L-aspartate(1-) + H+ -> beta-alanine + CO2 | cytosol | 4.1.1.11, 4.1.1.15 | 1064537.3.peg.1926 | -
Beta-Aminopropion Aldehyde:NAD+ Oxidoreductase | beta-Aminopropion aldehyde + H2O + NAD+ -> beta-alanine + 2 H+ + NADH | cytosol | - | g.23654.CDS.1885 or g.23654.CDS.706 or g.23654.CDS.3386 | -

Genes: g.23654.CDS.706, g.23654.CDS.1885, g.23654.CDS.3386, g.23654.CDS.52, 1064537.3.peg.1926